Lahtvee2016 - Automatically generated model for S. cerevisiae - ref2 (BioModels MODEL1511100020): Salvage pathways
Organism: Saccharomyces cerevisiae
55 reactions.

- AMP + ATP <=> 2 ADP in the cytosol. Adenylate kinase cytosolic (EC 2.7.4.3), no gene assigned.
- AMP + GTP <=> ADP + GDP in the cytosol. Adenylate kinase cytosolic (EC 2.7.4.3), no gene assigned.
- AMP + H2O => D-ribose 5-phosphate + adenine in the cytosol. AMP deaminase (EC 3.5.4.6), no gene assigned.
- adenine + H2O => hypoxanthine + NH3 in the cytosol. Adenosine deaminase (EC 3.5.4.4), no gene assigned.
- 5-phospho-alpha-D-ribose 1-diphosphate + hypoxanthine => IMP + diphosphate in the cytosol. Hypoxanthine-guanine phosphoribosyltransferase (EC 2.4.2.8), no gene assigned.
- deoxyinosine + phosphate <=> 2-deoxyribose 1-phosphate + hypoxanthine in the cytosol. Purine nucleoside phosphorylase (EC 2.4.2.1), no gene assigned.
- deoxyadenosine + phosphate <=> 2-deoxyribose 1-phosphate + adenine in the cytosol. Purine nucleoside phosphorylase (EC 2.4.2.1), no gene assigned.
- deoxyguanosine + phosphate <=> 2-deoxyribose 1-phosphate + guanine in the cytosol. Purine nucleoside phosphorylase (EC 2.4.2.1), no gene assigned.
- 5-phospho-alpha-D-ribose 1-diphosphate + guanine => GMP + diphosphate in the cytosol. Hypoxanthine-guanine phosphoribosyltransferase (EC 2.4.2.8), no gene assigned.
- GMP + H2O => guanosine + phosphate in the cytosol. 5'-nucleotidase (EC 3.1.3.5), no gene assigned.
- alpha-D-ribose 1-phosphate + guanine <=> guanosine + phosphate in the cytosol. Purine nucleoside phosphorylase (EC 2.4.2.1), no gene assigned.
- guanosine + ATP => GMP + ADP in the cytosol. Guanosine kinase (EC 2.7.1.73), no gene assigned.
- 5-phospho-alpha-D-ribose 1-diphosphate + adenine => AMP + diphosphate in the cytosol. Adenine phosphoribosyltransferase 1 (EC 2.4.2.7), no gene assigned.
- alpha-D-ribose 1-phosphate + adenine <=> adenosine + phosphate in the cytosol. Purine nucleoside phosphorylase (EC 2.4.2.1), no gene assigned.
- adenosine + H2O => inosine + NH3 in the cytosol. Adenosine deaminase (EC 3.5.4.4), no gene assigned.
- alpha-D-ribose 1-phosphate + hypoxanthine <=> inosine + phosphate in the cytosol. Purine nucleoside phosphorylase (EC 2.4.2.1), no gene assigned.
- inosine + ATP => IMP + ADP in the cytosol. Inosine kinase (EC 2.7.1.73), no gene assigned.
- adenosine + ATP => AMP + ADP in the cytosol. Adenosine kinase (EC 2.7.1.20), no gene assigned.
- CMP + H2O => cytosine + D-ribose 5-phosphate in the cytosol. CMP glycosylase (EC 3.2.2.10), no gene assigned.
- ADP + reduced thioredoxin => dADP + H2O + oxidized thioredoxin in the cytosol. Ribonucleoside-diphosphate reductase large chain 1 (EC 1.17.4.1), no gene assigned.
- dAMP + ATP <=> ADP + dADP in the cytosol. Adenylate kinase, dAMP kinase (EC 2.7.4.11), no gene assigned.
- dADP + ATP <=> ADP + dATP in the cytosol. Nucleoside diphosphate kinase (EC 2.7.4.6), no gene assigned.
- GDP + reduced thioredoxin => dGDP + H2O + oxidized thioredoxin in the cytosol. Ribonucleoside-diphosphate reductase large chain 1 (EC 1.17.4.1), no gene assigned.
- dGDP + ATP <=> ADP + dGTP in the cytosol. Nucleoside diphosphate kinase (EC 2.7.4.6), no gene assigned.
- dGTP + 3 H2O => deoxyguanosine + 3 phosphate in the cytosol. Nucleoside triphosphatase (EC 3.6.1.-), no gene assigned.
- CDP + reduced thioredoxin => dCDP + H2O + oxidized thioredoxin in the cytosol. Ribonucleoside-diphosphate reductase large chain 1 (EC 1.17.4.1), no gene assigned.
- ATP + dCDP <=> ADP + dCTP in the cytosol. Nucleoside diphosphate kinase (EC 2.7.4.6), no gene assigned.
- UDP + reduced thioredoxin => dUDP + H2O + oxidized thioredoxin in the cytosol. Ribonucleoside-diphosphate reductase large chain 1 (EC 1.17.4.1), no gene assigned.
- ATP + dUMP <=> ADP + dUDP in the cytosol. Uridylate kinase (EC 2.7.4.-), no gene assigned.
- ATP + dUDP <=> ADP + dUTP in the cytosol. Nucleoside diphosphate kinase (EC 2.7.4.6), no gene assigned.
- ADP + reduced thioredoxin => dADP + H2O + oxidized thioredoxin in the cytosol. Ribonucleoside-diphosphate reductase large chain 2 (EC 1.17.4.1), no gene assigned.
- dUMP + H2O => deoxyuridine + phosphate in the cytosol. 5'-nucleotidase (EC 3.1.3.5), no gene assigned.
- dTMP + H2O => thymidine + phosphate in the cytosol. 5'-nucleotidase (EC 3.1.3.5), no gene assigned.
- dAMP + H2O => deoxyadenosine + phosphate in the cytosol. 5'-nucleotidase (EC 3.1.3.5), no gene assigned.
- deoxyadenosine + H2O => deoxyinosine + NH3 in the cytosol. Adenosine deaminase (EC 3.5.4.4), no gene assigned.
- dGMP + H2O => deoxyguanosine + phosphate in the cytosol. 5'-nucleotidase (EC 3.1.3.5), no gene assigned.
- dCMP + H2O => deoxycytidine + phosphate in the cytosol. 5'-nucleotidase (EC 3.1.3.5), no gene assigned.
- AMP + H2O => adenosine + phosphate in the cytosol. 5'-nucleotidase (EC 3.1.3.5), no gene assigned.
- uridine + phosphate <=> uracil + alpha-D-ribose 1-phosphate in the cytosol. Uridine phosphorylase (EC 2.4.2.3), no gene assigned.
- alpha-D-ribose 1-phosphate + xanthine <=> xanthosine + phosphate in the cytosol. Purine nucleoside phosphorylase (EC 2.4.2.1), no gene assigned.
- GTP + 3 H2O => guanosine + 3 phosphate in the cytosol. Nucleoside triphosphatase (EC 3.6.1.-), no gene assigned.
- ATP + reduced thioredoxin => dATP + H2O + oxidized thioredoxin in the cytosol. Ribonucleoside-triphosphate reductase (EC 1.17.4.2), no gene assigned.
- GTP + reduced thioredoxin => dGTP + H2O + oxidized thioredoxin in the cytosol. Ribonucleoside-triphosphate reductase (EC 1.17.4.2), no gene assigned.
- 5-phospho-alpha-D-ribose 1-diphosphate + xanthine => xanthosine 5'-phosphate + diphosphate in the cytosol. Xanthine phosphoribosyltransferase 1 (EC 2.4.2.-), no gene assigned.
- xanthosine 5'-phosphate + H2O => xanthosine + phosphate in the cytosol. 5'-nucleotidase (EC 3.1.3.5), no gene assigned.
- ATP + UDP <=> ADP + UTP in the cytosol. Nucleoside diphosphate kinase (EC 2.7.4.6), no gene assigned.
- UTP + reduced thioredoxin => dUTP + H2O + oxidized thioredoxin in the cytosol. Ribonucleoside-triphosphate reductase (EC 1.17.4.2), no gene assigned.
- ATP + CDP <=> ADP + CTP in the cytosol. Nucleoside diphosphate kinase (EC 2.7.4.6), no gene assigned.
- CTP + reduced thioredoxin => dCTP + H2O + oxidized thioredoxin in the cytosol. Ribonucleoside-triphosphate reductase (EC 1.17.4.2), no gene assigned.
- dTDP + ATP <=> ADP + dTTP in the cytosol. Nucleoside diphosphate kinase (EC 2.7.4.6), no gene assigned.
- GDP + ATP <=> ADP + GTP in the cytosol. Nucleoside diphosphate kinase (EC 2.7.4.6), no gene assigned.
- AMP + ATP <=> 2 ADP in the mitochondria. Adenylate kinase 2 (EC 2.7.4.3), no gene assigned.
- AMP + GTP <=> ADP + GDP in the mitochondria. Adenylate kinase 2 (EC 2.7.4.3), no gene assigned.
- AMP + ITP <=> IDP + ADP in the cytosol. Adenylate kinase cytosolic (EC 2.7.4.3), no gene assigned.
- IDP + ATP <=> ITP + ADP in the cytosol. Nucleoside diphosphate kinase (EC 2.7.4.6), no gene assigned.